# Metabolic pathways - Limosilactobacillus mucosae (part 4 of 4)
KEGG pathway lmu01100
Organism: Limosilactobacillus mucosae (Prokaryotes > Bacteria > Bacilli > Limosilactobacillus)
Projected from a reference pathway through KEGG orthologs, so not all of it need apply to this organism.

[Further reactions]
  dGDP <=> dGMP. ATP + dGMP <=> ADP + dGDP (R02090, EC 2.7.4.8). Catalysed by guanylate kinase: LBLM1_00770, LBLM1_03595.
  dCDP <=> dCMP. ATP + dCMP <=> ADP + dCDP (R01665, EC 2.7.4.25). Catalysed by CMP/dCMP kinase: LBLM1_06655.
  L-Alanine <=> D-Alanine (R00401, EC 5.1.1.1). Catalysed by alanine racemase: LBLM1_09905.
  Formyl-CoA <=> Oxalyl-CoA. Oxalyl-CoA <=> Formyl-CoA + CO2 (R01908, EC 4.1.1.8). Catalysed by oxalyl-CoA decarboxylase: LBLM1_07135.
  Formyl-CoA + Oxalate <=> Oxalyl-CoA + Formate. Formyl-CoA + Oxalate <=> Formate + Oxalyl-CoA (R07290, EC 2.8.3.16). Catalysed by formyl-CoA transferase: LBLM1_07130.
  L-Citrulline <=> L-Arginine. L-Arginine + H2O <=> L-Citrulline + Ammonia (R00552, EC 3.5.3.6). Catalysed by arginine deiminase: LBLM1_10035.
  4-Guanidinobutanamide <=> 4-Guanidinobutanoate. 4-Guanidinobutanamide + H2O <=> 4-Guanidinobutanoate + Ammonia (R03180, EC 3.5.1.4). Catalysed by amidase: LBLM1_05515.
  D-Gluconic acid <=> 6-Phospho-D-gluconate. ATP + D-Gluconic acid <=> ADP + 6-Phospho-D-gluconate (R01737, EC 2.7.1.12). Catalysed by gluconokinase: LBLM1_04900, LBLM1_06335.
  2-Dehydro-3-deoxy-D-gluconate <=> (4S)-4,6-Dihydroxy-2,5-dioxohexanoate. 2-Dehydro-3-deoxy-D-gluconate + NAD+ <=> (4S)-4,6-Dihydroxy-2,5-dioxohexanoate + NADH + H+ (R01542, EC 1.1.1.127). Catalysed by 2-dehydro-3-deoxy-D-gluconate 5-dehydrogenase: LBLM1_04540.
  O-Phospho-L-serine <=> L-Cysteine. O-Phospho-L-serine + Hydrogen sulfide <=> L-Cysteine + Orthophosphate (R07274, EC 2.5.1.47). Catalysed by cysteine synthase: LBLM1_03440.
  Thiamine <=> 5-(2-Hydroxyethyl)-4-methylthiazole + 4-Amino-5-hydroxymethyl-2-methylpyrimidine. Thiamine + H2O <=> 4-Amino-5-hydroxymethyl-2-methylpyrimidine + 5-(2-Hydroxyethyl)-4-methylthiazole + H+ (R02133, EC 3.5.99.2). Catalysed by thiaminase (transcriptional activator TenA): LBLM1_03325, LBLM1_04850.
  4-Amino-5-aminomethyl-2-methylpyrimidine <=> 4-Amino-5-hydroxymethyl-2-methylpyrimidine. 4-Amino-5-aminomethyl-2-methylpyrimidine + H2O <=> 4-Amino-5-hydroxymethyl-2-methylpyrimidine + Ammonia (R09993, EC 3.5.99.2). Catalysed by thiaminase (transcriptional activator TenA): LBLM1_03325, LBLM1_04850.
  Thymine <=> Thymidine. Thymidine + Orthophosphate <=> Thymine + 2-Deoxy-D-ribose 1-phosphate (R01570, EC 2.4.2.2). Catalysed by pyrimidine-nucleoside phosphorylase: deoA.
  Thymidine <=> dTMP. ATP + Thymidine <=> ADP + dTMP (R01567, EC 2.7.1.21). Catalysed by thymidine kinase: LBLM1_08665, LBLM1_11290.
  Thymidine <=> dTMP. dTMP + H2O <=> Thymidine + Orthophosphate (R01569, EC 3.1.3.5). Catalysed by 5'-nucleotidase: LBLM1_04805.
  Biotin <=> Biotinyl-5'-AMP. ATP + Biotin <=> Diphosphate + Biotinyl-5'-AMP (R01074, EC 6.3.4.15). Catalysed by BirA family transcriptional regulator, biotin operon repressor / biotin---[acetyl-CoA-carboxylase] ligase: LBLM1_09335.
  Biotinyl-5'-AMP <=> Holo-[carboxylase]. Biotinyl-5'-AMP + Apo-[carboxylase] <=> AMP + Holo-[carboxylase] (R05145, EC 6.3.4.15). Catalysed by BirA family transcriptional regulator, biotin operon repressor / biotin---[acetyl-CoA-carboxylase] ligase: LBLM1_09335.
  Starch <=> Dextrin. Starch <=> Dextrin + Maltose (R02112, EC 3.2.1.133). Catalysed by cyclomaltodextrinase / maltogenic alpha-amylase / neopullulanase: LBLM1_10150.
  Cyclomaltodextrin <=> Maltodextrin. Cyclomaltodextrin + H2O <=> Maltodextrin (R03122, EC 3.2.1.54). Catalysed by cyclomaltodextrinase / maltogenic alpha-amylase / neopullulanase: LBLM1_10150.
  Maltodextrin <=> Maltose. Maltodextrin + H2O <=> Maltose (R11262, EC 3.2.1.133). Catalysed by cyclomaltodextrinase / maltogenic alpha-amylase / neopullulanase: LBLM1_10150.
  Maltose <=> D-Glucose. Maltose + Orthophosphate <=> D-Glucose + beta-D-Glucose 1-phosphate (R01555, EC 2.4.1.8). Catalysed by maltose phosphorylase: LBLM1_04260.
  Tetrahydrobiopterin <=> 7,8-Dihydrobiopterin. Tetrahydrobiopterin + NADP+ <=> 7,8-Dihydrobiopterin + NADPH + H+ (R11765, EC 1.5.1.3). Catalysed by dihydrofolate reductase: LBLM1_06610.
  Naringenin <=> Naringenin 7-O-beta-D-glucoside. Naringenin 7-O-beta-D-glucoside + H2O <=> Naringenin + beta-D-Glucose (R13081, EC 3.2.1.21). Catalysed by beta-glucosidase: LBLM1_08815.
  (S)-4-Hydroxymandelonitrile <=> Dhurrin. Dhurrin + H2O <=> (S)-4-Hydroxymandelonitrile + beta-D-Glucose (R10035, EC 3.2.1.21). Catalysed by beta-glucosidase: LBLM1_08815.
  Reduced FMN <=> FMN. Reduced FMN + NADP+ <=> FMN + NADPH + H+ (R05706, EC 1.5.1.38). Catalysed by FMN reductase (NADPH): LBLM1_02545.
  5-Oxoproline <=> L-Glutamate. ATP + 5-Oxoproline + 2 H2O <=> ADP + Orthophosphate + L-Glutamate (R00251, EC 3.5.2.9). Catalysed by 5-oxoprolinase (ATP-hydrolysing) subunit A: LBLM1_04830.
  Propanoate <=> Propanoyl phosphate. ATP + Propanoate <=> ADP + Propanoyl phosphate (R01353, EC 2.7.2.1). Catalysed by acetate kinase: LBLM1_08180.
  myo-Inositol 4-phosphate <=> myo-Inositol. myo-Inositol 4-phosphate + H2O <=> myo-Inositol + Orthophosphate (R01186, EC 3.1.3.25). Catalysed by myo-inositol-1(or 4)-monophosphatase: LBLM1_07775.
  Glycerone <=> Glycerol. Glycerol + NAD+ <=> Glycerone + NADH + H+ (R01034, EC 1.1.1.6). Catalysed by glycerol dehydrogenase: LBLM1_06215.
  3,4-Dihydroxymandelaldehyde <=> 3,4-Dihydroxyphenylethyleneglycol. 3,4-Dihydroxyphenylethyleneglycol + NAD+ <=> 3,4-Dihydroxymandelaldehyde + NADH + H+ (R04880, EC 1.1.1.1). Catalysed by acetaldehyde dehydrogenase / alcohol dehydrogenase: LBLM1_09530; alcohol dehydrogenase, propanol-preferring: LBLM1_01140, LBLM1_01450.
  Creatinine <=> N-Methylhydantoin. Creatinine + H2O <=> N-Methylhydantoin + Ammonia (R02922, EC 3.5.4.21). Catalysed by cytosine/creatinine deaminase: LBLM1_06855.
  3'-Phosphoadenylyl sulfate <=> Adenylyl sulfate. 3'-Phosphoadenylyl sulfate + H2O <=> Adenylyl sulfate + Orthophosphate (R00508, EC 3.1.3.7). Catalysed by bifunctional oligoribonuclease and PAP phosphatase NrnA: LBLM1_08325.
  Galactitol <=> Galactitol 1-phosphate. Galactitol + Protein N(pi)-phospho-L-histidine <=> Galactitol 1-phosphate + Protein histidine (R05570, EC 2.7.1.200). Catalysed by galactitol PTS system EIIC component: LBLM1_00660.
  D-Galactose <=> D-Tagatose (R13545, EC 5.3.1.4). Catalysed by L-arabinose isomerase: LBLM1_08775.
  UDP-L-arabinose <=> UDP-L-arabinofuranose (R09009, EC 5.4.99.9). Catalysed by UDP-galactopyranose mutase: LBLM1_02135, LBLM1_10385.
  Arabinan <=> L-Arabinose. Arabinan + H2O <=> Arabinan + L-Arabinose (R01762, EC 3.2.1.55). Catalysed by alpha-L-arabinofuranosidase: LBLM1_08855.
  Lactose <=> alpha-D-Glucose + D-Galactose. Lactose + H2O <=> alpha-D-Glucose + D-Galactose (R01678, EC 3.2.1.23). Catalysed by beta-galactosidase: LBLM1_09665, LBLM1_09670.
  Raffinose <=> Sucrose. Raffinose + H2O <=> D-Galactose + Sucrose (R01103, EC 3.2.1.22). Catalysed by alpha-galactosidase: LBLM1_00270.
  Raffinose <=> Melibiose. Raffinose + H2O <=> Melibiose + D-Fructose (R02410, EC 3.2.1.26). Catalysed by beta-fructofuranosidase: LBLM1_01130.
  Melibiose <=> D-Glucose. Melibiose + H2O <=> D-Galactose + D-Glucose (R01101, EC 3.2.1.22). Catalysed by alpha-galactosidase: LBLM1_00270.
  Stachyose <=> D-Gal alpha 1->6D-Gal alpha 1->6D-Glucose. Stachyose + H2O <=> D-Gal alpha 1->6D-Gal alpha 1->6D-Glucose + D-Fructose (R03635, EC 3.2.1.26). Catalysed by beta-fructofuranosidase: LBLM1_01130.
  D-Gal alpha 1->6D-Gal alpha 1->6D-Glucose <=> D-Galactose. D-Gal alpha 1->6D-Gal alpha 1->6D-Glucose + H2O <=> D-Galactose + Melibiose (R05549, EC 3.2.1.22). Catalysed by alpha-galactosidase: LBLM1_00270.
  Raffinose <=> Stachyose. Stachyose + H2O <=> Raffinose + D-Galactose (R03634, EC 3.2.1.22). Catalysed by alpha-galactosidase: LBLM1_00270.
  sn-Glycerol 3-phosphate <=> Glycerone phosphate. sn-Glycerol 3-phosphate + NAD+ <=> Glycerone phosphate + NADH + H+ (R00842, EC 1.1.1.94). Catalysed by glycerol-3-phosphate dehydrogenase (NAD(P)+): LBLM1_09225.
  sn-Glycerol 3-phosphate <=> Glycerone phosphate. sn-Glycerol 3-phosphate + NADP+ <=> Glycerone phosphate + NADPH + H+ (R00844, EC 1.1.1.94). Catalysed by glycerol-3-phosphate dehydrogenase (NAD(P)+): LBLM1_09225.
  sn-Glycerol 3-phosphate <=> Glycerol. ATP + Glycerol <=> ADP + sn-Glycerol 3-phosphate (R00847, EC 2.7.1.30). Catalysed by glycerol kinase: glpK (LBLM1_03965).
  sn-Glycerol 3-phosphate <=> 1-Acyl-sn-glycerol 3-phosphate. Acyl phosphate + sn-Glycerol 3-phosphate <=> 1-Acyl-sn-glycerol 3-phosphate + Orthophosphate (R12241, EC 2.3.1.275). Catalysed by acyl phosphate:glycerol-3-phosphate acyltransferase: LBLM1_04545.
  1,2-Diacyl-sn-glycerol <=> Phosphatidate. ATP + 1,2-Diacyl-sn-glycerol <=> ADP + Phosphatidate (R02240, EC 2.7.1.107). Catalysed by diacylglycerol kinase (ATP): LBLM1_01730.
  1,2-Diacyl-sn-glycerol <=> 3-D-Glucosyl-1,2-diacylglycerol. UDP-glucose + 1,2-Diacyl-sn-glycerol <=> UDP + 3-D-Glucosyl-1,2-diacylglycerol (R02689, EC 2.4.1.336). Catalysed by 1,2-diacylglycerol 3-beta-glucosyltransferase: LBLM1_07395.
  Diglucosyldiacylglycerol <=> Glycerophosphoglycoglycerolipid. Phosphatidylglycerol + Diglucosyldiacylglycerol <=> 1,2-Diacyl-sn-glycerol + Glycerophosphoglycoglycerolipid (R05081, EC 2.7.8.20). Catalysed by lipoteichoic acid synthase: LBLM1_00510, LBLM1_00825.
  1,2-Diacyl-sn-glycerol <=> 1,2-Diacyl-3-alpha-D-glucosyl-sn-glycerol. UDP-glucose + 1,2-Diacyl-sn-glycerol <=> UDP + 1,2-Diacyl-3-alpha-D-glucosyl-sn-glycerol (R10850, EC 2.4.1.337). Catalysed by 1,2-diacylglycerol 3-alpha-glucosyltransferase: LBLM1_01865.
  alpha-Kojibiosyldiacylglycerol <=> Glycerophosphoglycoglycerolipid. Phosphatidylglycerol + alpha-Kojibiosyldiacylglycerol <=> 1,2-Diacyl-sn-glycerol + Glycerophosphoglycoglycerolipid (R10849, EC 2.7.8.20). Catalysed by lipoteichoic acid synthase: LBLM1_00510, LBLM1_00825.
  Taurocholate <=> Cholic acid. Taurocholate + H2O <=> Cholic acid + Taurine (R02797, EC 3.5.1.24). Catalysed by choloylglycine hydrolase: LBLM1_10135.
  Glycocholate <=> Cholic acid. Glycocholate + H2O <=> Cholic acid + Glycine (R05835, EC 3.5.1.24). Catalysed by choloylglycine hydrolase: LBLM1_10135.
  Lactosylceramide <=> Globotriaosylceramide. H2O + Globotriaosylceramide <=> D-Galactose + Lactosylceramide (R05961, EC 3.2.1.22). Catalysed by alpha-galactosidase: LBLM1_00270.
  CDP-diacylglycerol <=> Phosphatidylglycerophosphate. CDP-diacylglycerol + sn-Glycerol 3-phosphate <=> CMP + Phosphatidylglycerophosphate (R01801, EC 2.7.8.5). Catalysed by CDP-diacylglycerol---glycerol-3-phosphate 3-phosphatidyltransferase: LBLM1_08375.
  Phosphatidylglycerophosphate <=> Phosphatidylglycerol. Phosphatidylglycerophosphate + H2O <=> Phosphatidylglycerol + Orthophosphate (R02029, EC 3.1.3.27). Catalysed by phosphatidylglycerophosphatase: LBLM1_02775.
  Cardiolipin <=> Phosphatidylglycerol. 2 Phosphatidylglycerol <=> Cardiolipin + Glycerol (R07390, EC 2.7.8.-). Catalysed by cardiolipin synthase A/B: LBLM1_10675.
  D-Glucose 6-phosphate <=> D-Glucose. ATP + D-Glucose <=> ADP + D-Glucose 6-phosphate (R00299, EC 2.7.1.2). Catalysed by glucokinase: LBLM1_03215.
  D-Glucose 6-phosphate <=> D-Fructose 6-phosphate (R00771, EC 5.3.1.9). Catalysed by glucose-6-phosphate isomerase: pgi.
  Lactosylceramide <=> Glucosylceramide. Lactosylceramide + H2O <=> Glucosylceramide + D-Galactose (R03355, EC 3.2.1.23). Catalysed by beta-galactosidase: LBLM1_09665, LBLM1_09670.
  Cys-Gly <=> Glycine + L-Cysteine. Cys-Gly + H2O <=> L-Cysteine + Glycine (R00899, EC 3.4.11.2). Catalysed by aminopeptidase N: LBLM1_01065.
  R-S-Cysteinylglycine <=> S-Substituted L-cysteine. R-S-Cysteinylglycine + H2O <=> S-Substituted L-cysteine + Glycine (R04951, EC 3.4.11.2). Catalysed by aminopeptidase N: LBLM1_01065.
  Peptide <=> L-Proline. Peptide + H2O <=> L-Proline + Peptide (R00135, EC 3.4.11.5). Catalysed by proline iminopeptidase: LBLM1_00715, LBLM1_05365.
  L-Asparagine <=> L-Aspartate. ATP + L-Aspartate + Ammonia <=> AMP + Diphosphate + L-Asparagine (R00483, EC 6.3.1.1). Catalysed by aspartate--ammonia ligase: LBLM1_04675.
  L-Asparagine <=> L-Aspartate. L-Asparagine + H2O <=> L-Aspartate + Ammonia (R00485, EC 3.5.1.1). Catalysed by L-asparaginase: LBLM1_05295.
  L-Asparagine <=> L-Aspartate. ATP + L-Aspartate + L-Glutamine + H2O <=> AMP + Diphosphate + L-Asparagine + L-Glutamate (R00578, EC 6.3.5.4). Catalysed by asparagine synthase (glutamine-hydrolysing): LBLM1_00045, LBLM1_01985.
  ITP <=> IMP. ITP + H2O <=> IMP + Diphosphate (R00720, EC 3.6.1.66). Catalysed by XTP/dITP diphosphohydrolase: LBLM1_02595, LBLM1_08270.
  ITP <=> IDP. ATP + IDP <=> ADP + ITP (R00722, EC 2.7.4.6). Catalysed by nucleoside-diphosphate kinase: LBLM1_06120.
  Ethanol <=> Acetaldehyde. Ethanol + NAD+ <=> Acetaldehyde + NADH + H+ (R00754, EC 1.1.1.1). Catalysed by acetaldehyde dehydrogenase / alcohol dehydrogenase: LBLM1_09530; alcohol dehydrogenase, propanol-preferring: LBLM1_01140, LBLM1_01450.
  P1,P4-Bis(5'-uridyl) tetraphosphate <=> UTP. P1,P4-Bis(5'-uridyl) tetraphosphate + H2O <=> UTP + UMP (R00969, EC 3.6.1.17). Catalysed by bis(5'-nucleosidyl)-tetraphosphatase: LBLM1_00765.
  D-Ribose <=> D-Ribose 5-phosphate. ATP + D-Ribose <=> ADP + D-Ribose 5-phosphate (R01051, EC 2.7.1.15). Catalysed by ribokinase: LBLM1_00555, LBLM1_02495.
  Butanal <=> Butanoyl-CoA. Butanal + CoA + NAD+ <=> Butanoyl-CoA + NADH + H+ (R01172, EC 1.2.1.10). Catalysed by acetaldehyde dehydrogenase / alcohol dehydrogenase: LBLM1_09530.
  P1,P4-Bis(5'-guanosyl) tetraphosphate <=> GTP. P1,P4-Bis(5'-guanosyl) tetraphosphate + H2O <=> GTP + GMP (R01232, EC 3.6.1.17). Catalysed by bis(5'-nucleosidyl)-tetraphosphatase: LBLM1_00765.
  2-Oxosuccinamate <=> Oxaloacetate. 2-Oxosuccinamate + H2O <=> Oxaloacetate + Ammonia (R00348, EC 3.5.1.3). Catalysed by omega-amidase: LBLM1_06295.
  Acyl-[acyl-carrier protein] <=> trans-2,3-Dehydroacyl-[acyl-carrier protein]. Acyl-[acyl-carrier protein] + NADP+ <=> trans-2,3-Dehydroacyl-[acyl-carrier protein] + NADPH + H+ (R01404, EC 1.3.1.10). Catalysed by enoyl-[acyl-carrier protein] reductase I: LBLM1_09355.
  5-Methylcytosine <=> Thymine. 5-Methylcytosine + H2O <=> Thymine + Ammonia (R01411, EC 3.5.4.1). Catalysed by cytosine/creatinine deaminase: LBLM1_06855.
  1,4-beta-D-Xylan <=> D-Xylose. D-Xylose + 1,4-beta-D-Xylan <=> 1,4-beta-D-Xylan + H2O (R01433, EC 3.2.1.37). Catalysed by xylan 1,4-beta-xylosidase: LBLM1_08845.
  D-Xylose <=> D-Xylulose (R01432, EC 5.3.1.5). Catalysed by xylose isomerase: LBLM1_08875.
  Deoxycytidine <=> dCMP. dCMP + H2O <=> Deoxycytidine + Orthophosphate (R01664, EC 3.1.3.5). Catalysed by 5'-nucleotidase: LBLM1_04805.
  O-Acetyl-L-homoserine <=> L-Homocysteine. O-Acetyl-L-homoserine + Thiosulfate + Thioredoxin + H+ <=> L-Homocysteine + Sulfite + Thioredoxin disulfide + Acetate (R02026). Catalysed by cystathionine gamma-synthase: LBLM1_02440.
  (S)-Lactaldehyde <=> Methylglyoxal. (S)-Lactaldehyde + NAD+ <=> Methylglyoxal + NADH + H+ (R10715, EC 1.1.1.6). Catalysed by glycerol dehydrogenase: LBLM1_06215.
  Nicotinamide-beta-riboside <=> Nicotinamide. Nicotinamide-beta-riboside + Orthophosphate <=> Nicotinamide + alpha-D-Ribose 1-phosphate (R02294, EC 2.4.2.1). Catalysed by purine-nucleoside phosphorylase: LBLM1_02690.
  Nicotinamide-beta-riboside <=> Nicotinamide D-ribonucleotide. Nicotinamide D-ribonucleotide + H2O <=> Nicotinamide-beta-riboside + Orthophosphate (R02323, EC 3.1.3.5). Catalysed by 5'-nucleotidase: LBLM1_04805.
  Nicotinamide D-ribonucleotide <=> NAD+. ATP + Nicotinamide D-ribonucleotide <=> Diphosphate + NAD+ (R00137, EC 2.7.7.18). Catalysed by nicotinate-nucleotide adenylyltransferase: nadD.
  Propane-1-ol <=> Propanal. Propane-1-ol + NAD+ <=> Propanal + NADH + H+ (R02377, EC 1.1.1.202). Catalysed by 1,3-propanediol dehydrogenase: LBLM1_04785.
  Deoxyuridine <=> dUMP. ATP + Deoxyuridine <=> ADP + dUMP (R02099, EC 2.7.1.21). Catalysed by thymidine kinase: LBLM1_08665, LBLM1_11290.
  Deoxyuridine <=> dUMP. dUMP + H2O <=> Deoxyuridine + Orthophosphate (R02102, EC 3.1.3.5). Catalysed by 5'-nucleotidase: LBLM1_04805.
  Deoxyuridine <=> Uracil. Deoxyuridine + Orthophosphate <=> Uracil + 2-Deoxy-D-ribose 1-phosphate (R02484, EC 2.4.2.2, 2.4.2.1). Catalysed by pyrimidine-nucleoside phosphorylase: deoA; purine-nucleoside phosphorylase: LBLM1_02690.
  (R)-S-Lactoylglutathione <=> Methylglyoxal. (R)-S-Lactoylglutathione <=> Glutathione + Methylglyoxal (R02530, EC 4.4.1.5). Catalysed by lactoylglutathione lyase: LBLM1_05000, LBLM1_08485.
  beta-D-Fructose 6-phosphate <=> alpha-D-Glucose 6-phosphate. alpha-D-Glucose 6-phosphate <=> beta-D-Fructose 6-phosphate (R02740, EC 5.3.1.9). Catalysed by glucose-6-phosphate isomerase: pgi.
  2-Deoxy-D-ribose 1-phosphate <=> 2-Deoxy-D-ribose 5-phosphate (R02749, EC 5.4.2.7). Catalysed by phosphopentomutase: LBLM1_02680.
  2-Deoxy-D-ribose 5-phosphate <=> D-Glyceraldehyde 3-phosphate. 2-Deoxy-D-ribose 5-phosphate <=> D-Glyceraldehyde 3-phosphate + Acetaldehyde (R01066, EC 4.1.2.4). Catalysed by deoxyribose-phosphate aldolase: LBLM1_02675.
  2-Deoxy-D-ribose 5-phosphate <=> Deoxyribose. 2-Deoxy-D-ribose 5-phosphate + ADP <=> Deoxyribose + ATP (R02750, EC 2.7.1.15). Catalysed by ribokinase: LBLM1_00555, LBLM1_02495.
  3-Oxoacyl-[acyl-carrier protein] <=> (3R)-3-Hydroxyacyl-[acyl-carrier protein]. (3R)-3-Hydroxyacyl-[acyl-carrier protein] + NADP+ <=> 3-Oxoacyl-[acyl-carrier protein] + NADPH + H+ (R02767, EC 1.1.1.100). Catalysed by 3-oxoacyl-[acyl-carrier protein] reductase: LBLM1_03920, LBLM1_09390.
  (3R)-3-Hydroxyacyl-[acyl-carrier protein] <=> trans-2,3-Dehydroacyl-[acyl-carrier protein]. (3R)-3-Hydroxyacyl-[acyl-carrier protein] <=> trans-2,3-Dehydroacyl-[acyl-carrier protein] + H2O (R10208, EC 4.2.1.59). Catalysed by 3-hydroxyacyl-[acyl-carrier-protein] dehydratase: LBLM1_09375, LBLM1_09415.
  UDP-N-acetylmuramoyl-L-alanine <=> UDP-N-acetylmuramoyl-L-alanyl-D-glutamate. ATP + UDP-N-acetylmuramoyl-L-alanine + D-Glutamate <=> ADP + Orthophosphate + UDP-N-acetylmuramoyl-L-alanyl-D-glutamate (R02783, EC 6.3.2.9). Catalysed by UDP-N-acetylmuramoylalanine--D-glutamate ligase: murD (LBLM1_07920).
  UDP-N-acetylmuramoyl-L-alanyl-D-glutamate <=> UDP-N-acetylmuramoyl-L-alanyl-gamma-D-glutamyl-L-lysine. ATP + UDP-N-acetylmuramoyl-L-alanyl-D-glutamate + L-Lysine <=> ADP + Orthophosphate + UDP-N-acetylmuramoyl-L-alanyl-gamma-D-glutamyl-L-lysine (R02786, EC 6.3.2.7). Catalysed by UDP-N-acetylmuramoyl-L-alanyl-D-glutamate-L-lysine ligase: LBLM1_00055.
  UDP-N-acetylmuramoyl-L-alanyl-gamma-D-glutamyl-L-lysine <=> UDPMurNAc(oyl-L-Ala-D-gamma-Glu-L-Lys-D-Ala-D-Ala). ATP + UDP-N-acetylmuramoyl-L-alanyl-gamma-D-glutamyl-L-lysine + D-Alanyl-D-alanine <=> ADP + Orthophosphate + UDPMurNAc(oyl-L-Ala-D-gamma-Glu-L-Lys-D-Ala-D-Ala) (R04573, EC 6.3.2.10). Catalysed by UDP-N-acetylmuramoyl-tripeptide--D-alanyl-D-alanine ligase: LBLM1_09920.
  UDPMurNAc(oyl-L-Ala-D-gamma-Glu-L-Lys-D-Ala-D-Ala) <=> MurAc(oyl-L-Ala-D-gamma-Glu-L-Lys-D-Ala-D-Ala)-diphospho-undecaprenol. UDPMurNAc(oyl-L-Ala-D-gamma-Glu-L-Lys-D-Ala-D-Ala) + di-trans,poly-cis-Undecaprenyl phosphate <=> UMP + MurAc(oyl-L-Ala-D-gamma-Glu-L-Lys-D-Ala-D-Ala)-diphospho-undecaprenol (R05629, EC 2.7.8.13). Catalysed by phospho-N-acetylmuramoyl-pentapeptide-transferase: LBLM1_07925.
  MurAc(oyl-L-Ala-D-gamma-Glu-L-Lys-D-Ala-D-Ala)-diphospho-undecaprenol <=> Undecaprenyl-diphospho-N-acetylmuramoyl-(N-acetylglucosamine)-L-alanyl-gamma-D-glutamyl-L-lysyl-D-alanyl-D-alanine. MurAc(oyl-L-Ala-D-gamma-Glu-L-Lys-D-Ala-D-Ala)-diphospho-undecaprenol + UDP-N-acetyl-alpha-D-glucosamine <=> Undecaprenyl-diphospho-N-acetylmuramoyl-(N-acetylglucosamine)-L-alanyl-gamma-D-glutamyl-L-lysyl-D-alanyl-D-alanine + UDP (R05662, EC 2.4.1.227). Catalysed by UDP-N-acetylglucosamine--N-acetylmuramyl-(pentapeptide) pyrophosphoryl-undecaprenol N-acetylglucosamine transferase: LBLM1_07915.
  Undecaprenyl-diphospho-N-acetylmuramoyl-(N-acetylglucosamine)-L-alanyl-gamma-D-glutamyl-L-lysyl-D-alanyl-D-alanine <=> Undecaprenyl-diphospho-N-acetylmuramoyl-(N-acetylglucosamine)-L-alanyl-D-isoglutaminyl-L-lysyl-D-alanyl-D-alanine. ATP + Undecaprenyl-diphospho-N-acetylmuramoyl-(N-acetylglucosamine)-L-alanyl-gamma-D-glutamyl-L-lysyl-D-alanyl-D-alanine + Ammonia <=> ADP + Orthophosphate + Undecaprenyl-diphospho-N-acetylmuramoyl-(N-acetylglucosamine)-L-alanyl-D-isoglutaminyl-L-lysyl-D-alanyl-D-alanine (R05030, EC 6.3.5.13). Catalysed by lipid II isoglutaminyl synthase (glutamine-hydrolysing): LBLM1_08675; lipid II isoglutaminyl synthase (glutamine-hydrolysing): LBLM1_08670.
  P1,P4-Bis(5'-xanthosyl) tetraphosphate <=> XTP. P1,P4-Bis(5'-xanthosyl) tetraphosphate + H2O <=> XTP + Xanthosine 5'-phosphate (R02805, EC 3.6.1.17). Catalysed by bis(5'-nucleosidyl)-tetraphosphatase: LBLM1_00765.
  XTP <=> Xanthosine 5'-phosphate. XTP + H2O <=> Xanthosine 5'-phosphate + Diphosphate (R02720, EC 3.6.1.66). Catalysed by XTP/dITP diphosphohydrolase: LBLM1_02595, LBLM1_08270.
  Pantetheine <=> Pantetheine 4'-phosphate. ATP + Pantetheine <=> ADP + Pantetheine 4'-phosphate (R02971, EC 2.7.1.33). Catalysed by type I pantothenate kinase: LBLM1_00830.
  3-Mercaptolactate <=> Mercaptopyruvate. 3-Mercaptolactate + NAD+ <=> Mercaptopyruvate + NADH + H+ (R03104, EC 1.1.1.27). Catalysed by L-lactate dehydrogenase: LBLM1_00630, LBLM1_01165, LBLM1_02015, LBLM1_05085, LBLM1_09210.
  UDP-N-acetylmuramoyl-L-alanine <=> UDP-N-acetylmuramate. ATP + UDP-N-acetylmuramate + L-Alanine <=> ADP + Orthophosphate + UDP-N-acetylmuramoyl-L-alanine (R03193, EC 6.3.2.8). Catalysed by UDP-N-acetylmuramate--alanine ligase: LBLM1_02720.
  O-Acetyl-L-homoserine <=> L-Cystathionine. O-Acetyl-L-homoserine + L-Cysteine <=> L-Cystathionine + Acetate (R03217, EC 2.5.1.48). Catalysed by cystathionine gamma-synthase: LBLM1_02440.
  2-Carboxy-2,5-dihydro-5-oxofuran-2-acetate <=> 2-Oxo-2,3-dihydrofuran-5-acetate. 2-Carboxy-2,5-dihydro-5-oxofuran-2-acetate <=> 2-Oxo-2,3-dihydrofuran-5-acetate + CO2 (R03470, EC 4.1.1.44). Catalysed by 4-carboxymuconolactone decarboxylase: LBLM1_05450.
  Carbamate <=> Carbamoyl phosphate. ATP + Carbamate <=> ADP + Carbamoyl phosphate (R01395, EC 2.7.2.2, 6.3.5.5). Catalysed by carbamate kinase: LBLM1_10650; carbamoyl-phosphate synthase large subunit: LBLM1_06550, LBLM1_06585; carbamoyl-phosphate synthase small subunit: LBLM1_06555, LBLM1_06590.
  L-Selenocysteine <=> L-Alanine + Hydrogen selenide. L-Selenocysteine + Reduced acceptor <=> Hydrogen selenide + L-Alanine + Acceptor (R03599, EC 4.4.1.16). Catalysed by cysteine desulfurase / selenocysteine lyase: LBLM1_00605.
  Phylloquinone <=> Phylloquinol. Phylloquinone + NADH + H+ <=> Phylloquinol + NAD+ (R03816, EC 1.6.5.2). Catalysed by NAD(P)H dehydrogenase (quinone): LBLM1_07085.
  Glutaminyl-tRNA <=> L-Glutamyl-tRNA(Gln). Glutaminyl-tRNA + L-Glutamate + Orthophosphate + ADP <=> L-Glutamyl-tRNA(Gln) + L-Glutamine + ATP + H2O (R03905, EC 6.3.5.7). Catalysed by aspartyl-tRNA(Asn)/glutamyl-tRNA(Gln) amidotransferase subunit A: gatA (LBLM1_01720); aspartyl-tRNA(Asn)/glutamyl-tRNA(Gln) amidotransferase subunit B: LBLM1_01725; aspartyl-tRNA(Asn)/glutamyl-tRNA(Gln) amidotransferase subunit C: LBLM1_01715.
  L-Glutamyl-tRNA(Gln) <=> L-Glutamate. ATP + L-Glutamate + tRNA(Gln) <=> AMP + Diphosphate + L-Glutamyl-tRNA(Gln) (R03651, EC 6.1.1.24). Catalysed by nondiscriminating glutamyl-tRNA synthetase: LBLM1_09615.
  alpha-D-Galactosyl-(1->4)-beta-D-galactosyl-(1->4)-beta-D-glucosyl-(1<->1)-ceramide <=> Lactosylceramide. alpha-D-Galactosyl-(1->4)-beta-D-galactosyl-(1->4)-beta-D-glucosyl-(1<->1)-ceramide + H2O <=> D-Galactose + Lactosylceramide (R03618, EC 3.2.1.22). Catalysed by alpha-galactosidase: LBLM1_00270.
  4-Hydroxyphenylethanol <=> 4-Hydroxyphenylacetaldehyde. 4-Hydroxyphenylethanol + NAD+ <=> 4-Hydroxyphenylacetaldehyde + NADH + H+ (R04304, EC 1.1.1.90). Catalysed by aryl-alcohol dehydrogenase: LBLM1_05475.
  L-Selenocysteine <=> L-Selenocystathionine. O-Phosphorylhomoserine + L-Selenocysteine <=> L-Selenocystathionine + Orthophosphate (R04944, EC 2.5.1.48). Catalysed by cystathionine gamma-synthase: LBLM1_02440.
  L-Selenocystathionine <=> Selenohomocysteine. L-Selenocystathionine + H2O <=> Selenohomocysteine + Ammonia + Pyruvate (R04941, EC 4.4.1.13). Catalysed by cysteine-S-conjugate beta-lyase: LBLM1_02435.
  L-Selenomethionine <=> Selenomethionyl-tRNA(Met). ATP + L-Selenomethionine + tRNA(Met) <=> AMP + Diphosphate + Selenomethionyl-tRNA(Met) (R04773, EC 6.1.1.10). Catalysed by methionyl-tRNA synthetase: LBLM1_10065.
  L-Selenocysteine <=> L-Selenocystathionine. O-Succinyl-L-homoserine + L-Selenocysteine <=> L-Selenocystathionine + Succinate (R04946, EC 2.5.1.48). Catalysed by cystathionine gamma-synthase: LBLM1_02440.
  trans-3-Chloroallyl aldehyde <=> trans-3-Chloro-2-propene-1-ol. trans-3-Chloro-2-propene-1-ol + NAD+ <=> trans-3-Chloroallyl aldehyde + NADH + H+ (R05233, EC 1.1.1.1). Catalysed by acetaldehyde dehydrogenase / alcohol dehydrogenase: LBLM1_09530; alcohol dehydrogenase, propanol-preferring: LBLM1_01140, LBLM1_01450.
  cis-3-Chloroallyl aldehyde <=> cis-3-Chloro-2-propene-1-ol. cis-3-Chloro-2-propene-1-ol + NAD+ <=> cis-3-Chloroallyl aldehyde + NADH + H+ (R05234, EC 1.1.1.1). Catalysed by acetaldehyde dehydrogenase / alcohol dehydrogenase: LBLM1_09530; alcohol dehydrogenase, propanol-preferring: LBLM1_01140, LBLM1_01450.
  Chloroacetic acid <=> Glycolate. Chloroacetic acid + H2O <=> Glycolate + Hydrochloric acid (R05287, EC 3.8.1.2). Catalysed by 2-haloacid dehalogenase: LBLM1_09175.
  L-Allothreonine <=> Glycine. L-Allothreonine <=> Glycine + Acetaldehyde (R06171, EC 4.1.2.48). Catalysed by threonine aldolase: LBLM1_05495.
  (R)-Lipoate <=> Lipoyl-AMP. ATP + (R)-Lipoate <=> Diphosphate + Lipoyl-AMP (R07770, EC 6.3.1.20). Catalysed by lipoate---protein ligase: LBLM1_05110.
  Linamarin <=> Acetone cyanohydrin. Linamarin + H2O <=> Acetone cyanohydrin + beta-D-Glucose (R10040, EC 3.2.1.21). Catalysed by beta-glucosidase: LBLM1_08815.
  Propane-1,2-diol <=> Hydroxyacetone. Propane-1,2-diol + NAD+ <=> Hydroxyacetone + NADH + H+ (R10717, EC 1.1.1.6). Catalysed by glycerol dehydrogenase: LBLM1_06215.
  (S)-2-Aminobutanoate <=> gamma-L-Glutamyl-L-2-aminobutyrate. ATP + L-Glutamate + (S)-2-Aminobutanoate <=> ADP + Orthophosphate + gamma-L-Glutamyl-L-2-aminobutyrate (R10993, EC 6.3.2.2). Catalysed by glutamate---cysteine ligase: LBLM1_02010, LBLM1_04960, LBLM1_05275, LBLM1_07495.
  (R)-Lipoate <=> Enzyme N6-(lipoyl)lysine. ATP + (R)-Lipoate + [Lipoyl-carrier protein]-L-lysine <=> Protein N6-(lipoyl)lysine + AMP + Diphosphate (R11143, EC 6.3.1.20). Catalysed by lipoate---protein ligase: LBLM1_05110.
  Isomaltose <=> D-Glucose. Isomaltose + H2O <=> alpha-D-Glucose + D-Glucose (R01718, EC 3.2.1.10). Catalysed by oligo-1,6-glucosidase: LBLM1_04770.
  Acyl-[acyl-carrier protein] <=> Acyl phosphate. Acyl-[acyl-carrier protein] + Orthophosphate <=> Acyl phosphate + Acyl-carrier protein (R12240, EC 2.3.1.274). Catalysed by phosphate acyltransferase: LBLM1_03670.
  (R)-Lipoate <=> Lipoylprotein. ATP + (R)-Lipoate + Glycine cleavage system H <=> Lipoylprotein + AMP + Diphosphate (R12433, EC 6.3.1.20). Catalysed by lipoate---protein ligase: LBLM1_05110.
  Dihydrolipoate <=> Dihydrolipoyl-AMP. ATP + Dihydrolipoate <=> Dihydrolipoyl-AMP + Diphosphate (R12434). Catalysed by lipoate---protein ligase: LBLM1_05110.
  Daidzin <=> Daidzein. Daidzin + H2O <=> Daidzein + beta-D-Glucose (R13051, EC 3.2.1.21). Catalysed by beta-glucosidase: LBLM1_08815.
  Acyl-[acyl-carrier protein] + Malonyl-[acyl-carrier protein] <=> 3-Oxoacyl-[acyl-carrier protein] + CO2 + Acyl-carrier protein (R02768, EC 2.3.1.179). Catalysed by 3-oxoacyl-[acyl-carrier-protein] synthase II: LBLM1_09385.

[Other genes on the map]
  LBLM1_08625: ATP synthase subunit A [K02108]
  LBLM1_08615: ATP synthase F0F1 subunit B [K02109]
  LBLM1_08620: ATP synthase F0F1 subunit C [K02110]
  LBLM1_08605: ATP F0F1 synthase subunit alpha [K02111; EC 7.1.2.2, 7.2.2.1]
  LBLM1_08595: ATP synthase subunit beta [K02112; EC 7.1.2.2, 7.2.2.1]
  LBLM1_08610: ATP synthase F0F1 subunit delta [K02113]
  LBLM1_08590: ATP synthase subunit epsilon [K02114]
  LBLM1_08600: ATP synthase F0F1 subunit gamma [K02115]
  LBLM1_04140: NADH dehydrogenase [K03885; EC 1.6.5.9]
  LBLM1_04375: carboxypeptidase [K05366; EC 2.4.99.28, 3.4.16.4]
  LBLM1_08930: hypothetical protein [K07258; EC 3.4.16.4]
  LBLM1_07930: penicillin-binding protein [K08724]
  LBLM1_06290: aspartate aminotransferase [K08969; EC 2.6.1.117]
  LBLM1_02630: penicillin-binding protein [K12555; EC 2.4.99.28, 3.4.16.4]
  LBLM1_03190: penicillin-binding protein [K21465]

[Modules complete in this genome]
  Cysteine biosynthesis, serine => cysteine (M00021)
  C10-C20 isoprenoid biosynthesis, bacteria (M00364)
  Histidine biosynthesis, PRPP => histidine (M00026)
  Ornithine biosynthesis, glutamate => ornithine (M00028)
  De novo purine biosynthesis, PRPP + glutamine => IMP (M00048)
  Adenine ribonucleotide biosynthesis, IMP => ADP,ATP (M00049)
  Guanine ribonucleotide biosynthesis, IMP => GDP,GTP (M00050)
  Pyrimidine ribonucleotide biosynthesis, UMP => UDP/UTP,CDP/CTP (M00052)
  Deoxyribonucleotide biosynthesis, ADP/GDP/CDP/UDP => dATP/dGTP/dCTP/dUTP (M00053)
  Glycolysis, core module involving three-carbon compounds (M00002)
  Pentose phosphate pathway (Pentose phosphate cycle) (M00004)
  PRPP biosynthesis, ribose-5P => PRPP (M00005)
  Pentose phosphate pathway, oxidative phase, glucose-6P => ribulose-5P (M00006)
  Pentose phosphate pathway, non-oxidative phase, fructose-6P => ribose-5P (M00007)
  Proline biosynthesis, glutamate => proline (M00015)
  Coenzyme A biosynthesis, pantothenate => CoA (M00120)
  UDP-Glc biosynthesis, Glc => UDP-Glc (M00549)
  Galactose degradation, Leloir pathway, galactose => alpha-D-glucose-1P (M00632)
  UDP-Gal biosynthesis, Gal => UDP-Gal (M00554)
  F-type ATPase, prokaryotes and chloroplasts (M00157)
  Phosphate acetyltransferase-acetate kinase pathway, acetyl-CoA => acetate (M00579)
  Pentose phosphate pathway, archaea, fructose-6P => ribose-5P (M00580)
  Fatty acid biosynthesis, initiation (M00082)
  Fatty acid biosynthesis, elongation (M00083)
  Pyruvate oxidation, pyruvate => acetyl-CoA (M00307)
  Arginine biosynthesis, ornithine => arginine (M00844)
  dTDP-L-Rha biosynthesis, Glc-1P => dTDP-L-Rha (M00793)
  Glycogen biosynthesis, glucose-1P => glycogen/starch (M00854)
  Pyrimidine deoxyribonucleotide biosynthesis, UDP => dTTP (M00938)
  UDP-GlcNAc biosynthesis, prokaryotes, Fru-6P => UDP-GlcNAc (M00909)
  Thiamine salvage pathway, HMP/HET => TMP (M00899)
  UDP-MurNAc biosynthesis, Fru-6P => UDP-MurNAc (M00995)
  UDP-Galf biosynthesis, UDP-Glc => UDP-Galf (M01004)

[Related pathways]
  Glycolysis / Gluconeogenesis; Citrate cycle (TCA cycle); Pentose phosphate pathway; Pentose and glucuronate interconversions; Fructose and mannose metabolism; Galactose metabolism; Ascorbate and aldarate metabolism; Fatty acid biosynthesis; Fatty acid degradation; Secondary bile acid biosynthesis; Ubiquinone and other terpenoid-quinone biosynthesis; Oxidative phosphorylation; Arginine biosynthesis; Purine metabolism; Pyrimidine metabolism; Alanine, aspartate and glutamate metabolism; Glycine, serine and threonine metabolism; Monobactam biosynthesis; Cysteine and methionine metabolism; Valine, leucine and isoleucine degradation; Lysine biosynthesis; Lysine degradation; Arginine and proline metabolism; Carbapenem biosynthesis; Histidine metabolism; Tyrosine metabolism; Phenylalanine metabolism; Benzoate degradation; Tryptophan metabolism; Phenylalanine, tyrosine and tryptophan biosynthesis; Taurine and hypotaurine metabolism; Selenocompound metabolism; Cyanoamino acid metabolism; D-Amino acid metabolism; Glutathione metabolism; Starch and sucrose metabolism; Other glycan degradation; Amino sugar and nucleotide sugar metabolism; Streptomycin biosynthesis; Polyketide sugar unit biosynthesis; Acarbose and validamycin biosynthesis; O-Antigen nucleotide sugar biosynthesis; Exopolysaccharide biosynthesis; Peptidoglycan biosynthesis; Teichoic acid biosynthesis; Glycerolipid metabolism; Inositol phosphate metabolism; Glycerophospholipid metabolism; Sphingolipid metabolism; Pyruvate metabolism; Dioxin degradation; Xylene degradation; Chloroalkane and chloroalkene degradation; Naphthalene degradation; Aminobenzoate degradation; Glyoxylate and dicarboxylate metabolism; Propanoate metabolism; Styrene degradation; Butanoate metabolism; One carbon pool by folate; Methane metabolism; Carbon fixation by Calvin cycle; Other carbon fixation pathways; Thiamine metabolism; Riboflavin metabolism; Vitamin B6 metabolism; Nicotinate and nicotinamide metabolism; Pantothenate and CoA biosynthesis; Biotin metabolism; Lipoic acid metabolism; Folate biosynthesis; Porphyrin metabolism; Terpenoid backbone biosynthesis; Nitrogen metabolism; Sulfur metabolism; Degradation of flavonoids; Biosynthesis of various plant secondary metabolites
